One subsystem of iMM_madrid (HelikarLab/COMO), a genome-scale metabolic model of Mus musculus: 71 reactions and 51 genes.

1. N-Acylsphingosine Galactosyltransferase
   N-Acylsphingosine + Uridine-5'-Diphosphate-D-Galactose => H+ + Uridine Diphosphate + D-Galactosyl-N-Acylsphingosine  (extracellular space)

2. N-Acylsphingosine Galactosyltransferase
   Uridine-5'-Diphosphate-D-Galactose + N-Acylsphingosine => H+ + Uridine Diphosphate + D-Galactosyl-N-Acylsphingosine  (Golgi apparatus)

3. UDP-GlcNAc:betaGal beta-1,3-N-acetylglucosaminyltransferase 3, Golgi apparatus
   Uridine-5'-Diphosphate-D-Galactose + D-Galactosyl-N-Acylsphingosine => H+ + Uridine Diphosphate + Digalactosylceramide  (Golgi apparatus)
   Genes: B4galt6

4. N-Acylsphingosine Galactosyltransferase
   N-Acylsphingosine + Uridine-5'-Diphosphate-D-Galactose => H+ + Uridine Diphosphate + D-Galactosyl-N-Acylsphingosine  (nucleus)

5. N-Acylsphingosine Galactosyltransferase
   N-Acylsphingosine + Uridine-5'-Diphosphate-D-Galactose => H+ + Uridine Diphosphate + D-Galactosyl-N-Acylsphingosine  (endoplasmic reticulum)
   Genes: Ugt8a or B4galt6

6. Galactosylceramidase
   H2O + Psychosine => Sphingosine + D-Galactose  (lysosome)
   Genes: Galc

7. Re2675C2
   Oxygen + H+ + NADPH + Dihydroceramide => 2 H2O + NADP+ + N-Acylsphingosine  (cytosol)

8. N-Acylsphingosine Galactosyltransferase
   Uridine-5'-Diphosphate-D-Galactose + N-Acylsphingosine => H+ + Uridine Diphosphate + D-Galactosyl-N-Acylsphingosine  (cytosol)

9. RE2666C
   Uridine-5'-Diphosphate-D-Galactose + D-Galactosyl-N-Acylsphingosine => H+ + Uridine Diphosphate + Digalactosylceramide  (cytosol)

10. UDP-Alpha-D-Galactose:Sphingosine 1-Beta-Galactosyltransferase
   Uridine-5'-Diphosphate-D-Galactose + Sphingosine <=> H+ + Uridine Diphosphate + Psychosine  (cytosol)

11. Galactosylceramidase
   H2O + D-Galactosyl-N-Acylsphingosine => N-Acylsphingosine + D-Glucose  (lysosome)
   Genes: Galc

12. Alpha-Galactosidase
   H2O + Trihexosyl Ceramide => Galactosyl Glucosyl Ceramide + D-Galactose  (cytosol)
   Genes: Gla

13. (N-Acetylneuraminyl)-Galactosylglucosylceramide N-Acetylgalactosaminyltransferase
   Galactosyl Glucosyl Ceramide + Uridine-5'-Diphosphate-N-Acetyl-D-Galactosamine => H+ + Uridine Diphosphate + Gibberellin A2  (cytosol)
   Genes: B4galnt1

14. Ganglioside Galactosyltransferase
   Uridine-5'-Diphosphate-D-Galactose + Gibberellin A2 => H+ + Uridine Diphosphate + Gibberellin A1  (cytosol)
   Genes: B3galt4

15. Beta-Galactoside Alpha-2, 3-Sialyltransferase
   Cytidine-5'-Monophosphate-N-Acetyl-Beta-Neuraminate + Gibberellin A1 => H+ + Cytidine 5'-Monophosphate + Gm1B  (cytosol)
   Genes: St3gal1 or St3gal4 or St3gal2

16. HMR 0822
   Cytidine-5'-Monophosphate-N-Acetyl-Beta-Neuraminate + Gm1B => H+ + Cytidine 5'-Monophosphate + Gd1C  (cytosol)
   Genes: St8sia5

17. HMR 0823
   Cytidine-5'-Monophosphate-N-Acetyl-Beta-Neuraminate + Gm1B => H+ + Cytidine 5'-Monophosphate + N-Acetylneuraminosyl-D-Galactosyl-N-Acetyl-D-Galactosaminyl-(N-Acetylneuraminosyl)-D-Galactosyl-D-Glucosylceramide Dianion  (cytosol)
   Genes: St6galnac5 or St6galnac4 or St6galnac6 or St6galnac3

18. HMR 0839
   Cytidine-5'-Monophosphate-N-Acetyl-Beta-Neuraminate + N-Acetylneuraminosyl-D-Galactosyl-N-Acetyl-D-Galactosaminyl-(N-Acetylneuraminosyl)-D-Galactosyl-D-Glucosylceramide Dianion => H+ + Cytidine 5'-Monophosphate + Gt1A  (cytosol)
   Genes: St8sia5

19. Alpha-N-Acetylneuraminate Alpha-2, 8-Sialyltransferase
   Cytidine-5'-Monophosphate-N-Acetyl-Beta-Neuraminate + Gt1A => H+ + Cytidine 5'-Monophosphate + Gq1B  (cytosol)
   Genes: St8sia1

20. Exo-Alpha-Sialidase
   H2O + Gq1B => N-Acetylneuraminate + Gt1B  (cytosol)
   Genes: Neu2 or Neu3 or Neu4 or Neu1

21. HMR 0846
   Cytidine-5'-Monophosphate-N-Acetyl-Beta-Neuraminate + Gt1B => H+ + Cytidine 5'-Monophosphate + Gq1B  (cytosol)
   Genes: St8sia5

22. HMR 0848
   Cytidine-5'-Monophosphate-N-Acetyl-Beta-Neuraminate + Gt1B => H+ + Cytidine 5'-Monophosphate + Gq1Balpha  (cytosol)
   Genes: St6galnac6

23. Alpha-N-Acetylneuraminate Alpha-2, 8-Sialyltransferase
   Cytidine-5'-Monophosphate-N-Acetyl-Beta-Neuraminate + N-Acetylneuraminosyl-D-Galactosyl-N-Acetyl-D-Galactosaminyl-(N-Acetylneuraminosyl)-D-Galactosyl-D-Glucosylceramide Dianion => H+ + Cytidine 5'-Monophosphate + Gt1B  (cytosol)
   Genes: St8sia1

24. Beta-Galactosidase
   H2O + Gibberellin A1 => D-Galactose + Gibberellin A2  (cytosol)
   Genes: Lct or Glb1l or Glb1

25. Beta-N-Acetylhexosaminidase
   H2O + Gibberellin A2 => Galactosyl Glucosyl Ceramide + N-Acetyl-D-Galactosamine  (cytosol)
   Genes: Hexb or Hexd or Hexa

26. Lactosylceramide Alpha-2, 3-Sialyltransferase
   Galactosyl Glucosyl Ceramide + Cytidine-5'-Monophosphate-N-Acetyl-Beta-Neuraminate => H+ + Cytidine 5'-Monophosphate + Alpha-N-Acetylneuraminosyl-(2->3)-Beta-D-Galactosyl-(1->4)-Beta-D-Glucosylceramide  (cytosol)
   Genes: St3gal5

27. Exo-Alpha-Sialidase
   H2O + Alpha-N-Acetylneuraminosyl-(2->3)-Beta-D-Galactosyl-(1->4)-Beta-D-Glucosylceramide => Galactosyl Glucosyl Ceramide + N-Acetylneuraminate  (cytosol)
   Genes: Neu2 or Neu3 or Neu4 or Neu1

28. Lactosylceramide 1, 3-N-Acetyl-Beta-D-Glucosaminyltransferase
   Galactosyl Glucosyl Ceramide + Uridine-5'-Diphosphate-N-Acetyl-Alpha-D-Glucosamine => H+ + Uridine Diphosphate + Lactotriaosylceramide  (cytosol)
   Genes: B3gnt5

29. Glucosaminylgalactosylglucosylceramide Beta-Galactosyltransferase
   Uridine-5'-Diphosphate-D-Galactose + Lactotriaosylceramide => H+ + Uridine Diphosphate + D-Glucosylceramide  (cytosol)
   Genes: B3galt2 or B3galt1 or B3galt5

30. Galactoside 2-Alpha-L-Fucosyltransferase
   Guanosine-5'-Diphosphate-L-Fucose + D-Glucosylceramide => H+ + GDP + Fuc-alpha1->2Gal-beta1->3GlcNAc-beta1->3Gal-beta1->4Glc-beta1-1'Cer  (cytosol)
   Genes: Fut1 or Fut2

31. HMR 0867
   Uridine-5'-Diphosphate-N-Acetyl-D-Galactosamine + Fuc-alpha1->2Gal-beta1->3GlcNAc-beta1->3Gal-beta1->4Glc-beta1-1'Cer => H+ + Uridine Diphosphate + Type Ia Glycolipid  (cytosol)
   Genes: Abo

32. 3-Galactosyl-N-Acetylglucosaminide 4-Alpha-L-Fucosyltransferase
   Guanosine-5'-Diphosphate-L-Fucose + Type Ia Glycolipid => H+ + GDP + (Gal)2 (GalNac)1 (Glc)1 (GlcNac)1 (LFuc)2 (Cer)1  (cytosol)

33. 3-Galactosyl-N-Acetylglucosaminide 4-Alpha-L-Fucosyltransferase
   H+ + GDP + (Gal)3 (Glc)1 (GlcNac)1 (LFuc)2 (Cer)1 <=> Guanosine-5'-Diphosphate-L-Fucose + Gal-Alpha1->3(Fuc-Alpha1->2)Gal-Beta1->3GlcNac-Beta1->3LacCer  (cytosol)

34. 4-Galactosyl-N-Acetylglucosaminide 3-Alpha-L-Fucosyltransferase
   Guanosine-5'-Diphosphate-L-Fucose + Alpha-N-Acetylneuraminyl-2,3-Beta-D-Galactosyl-1,4-N-Acetyl-Beta-D-Glucosaminyl-1,3-Beta-D-Galactosyl-1,4-D-Glucosylceramide => H+ + GDP + Iv3-A-Neuac,Iii3-A-Fuc-Nlc4Cer  (cytosol)
   Genes: Fut9 or Fut7 or Fut4

35. Galactoside 2-Alpha-L-Fucosyltransferase
   Guanosine-5'-Diphosphate-L-Fucose + Lactoisooctaosylceramide ((Gal)4 (Glc)1 (GlcNAc)3 (Cer)1) => GDP + Monofucosyllactoisooctaosylceramide  (cytosol)
   Genes: Fut1 or Fut2

36. Galactoside 2-Alpha-L-Fucosyltransferase
   Guanosine-5'-Diphosphate-L-Fucose + Monofucosyllactoisooctaosylceramide => GDP + (Gal)4 (Glc)1 (GlcNAc)3 (LFuc)2 (Cer)1  (cytosol)
   Genes: Fut1 or Fut2

37. 4-Galactosyl-N-Acetylglucosaminide 3-Alpha-L-Fucosyltransferase
   Guanosine-5'-Diphosphate-L-Fucose + Nlc6Cer => H+ + GDP + Iii3Fuc-Nlc6Cer  (cytosol)
   Genes: Fut9 or Fut4

38. Fucosylgalactoside 3-Alpha-Galactosyltransferase
   Uridine-5'-Diphosphate-D-Galactose + Fuc-alpha1->2Gal-beta1->3GlcNAc-beta1->3Gal-beta1->4Glc-beta1-1'Cer => H+ + Uridine Diphosphate + Gal-Alpha1->3(Fuc-Alpha1->2)Gal-Beta1->3GlcNac-Beta1->3LacCer  (cytosol)
   Genes: Abo

39. HMR 0875
   Uridine-5'-Diphosphate-D-Galactose + Lactotriaosylceramide => H+ + Uridine Diphosphate + Paragloboside  (cytosol)
   Genes: B4galt1 or B4galt2 or B4galt4 or B4galt3

40. Neolactotetraosylceramide Alpha-2, 3-Sialyltransferase
   Cytidine-5'-Monophosphate-N-Acetyl-Beta-Neuraminate + Paragloboside => H+ + Cytidine 5'-Monophosphate + Alpha-N-Acetylneuraminyl-2,3-Beta-D-Galactosyl-1,4-N-Acetyl-Beta-D-Glucosaminyl-1,3-Beta-D-Galactosyl-1,4-D-Glucosylceramide  (cytosol)
   Genes: St3gal6

41. Alpha-N-Acetylneuraminate Alpha-2, 8-Sialyltransferase
   Cytidine-5'-Monophosphate-N-Acetyl-Beta-Neuraminate + Alpha-N-Acetylneuraminyl-2,3-Beta-D-Galactosyl-1,4-N-Acetyl-Beta-D-Glucosaminyl-1,3-Beta-D-Galactosyl-1,4-D-Glucosylceramide => H+ + 3',8'-LD1 + Cytidine 5'-Monophosphate  (cytosol)
   Genes: St8sia1

42. N-Acetyllactosaminide Beta-1, 3-N-Acetylglucosaminyltransferase
   Uridine-5'-Diphosphate-N-Acetyl-Alpha-D-Glucosamine + Paragloboside => H+ + Uridine Diphosphate + N-Acetyl-D-Glucosaminyl-1,3-Beta-D-Galactosyl-1,4-N-Acetyl-Beta-D-Glucosaminyl-1,3-Beta-D-Galactosyl-1,4-Beta-D-Glucosylceramide  (cytosol)
   Genes: B3gnt2 or B4gat1 or B3gnt4 or B3gnt3

43. HMR 0890
   Uridine-5'-Diphosphate-D-Galactose + N-Acetyl-D-Glucosaminyl-1,3-Beta-D-Galactosyl-1,4-N-Acetyl-Beta-D-Glucosaminyl-1,3-Beta-D-Galactosyl-1,4-Beta-D-Glucosylceramide => H+ + Uridine Diphosphate + Nlc6Cer  (cytosol)
   Genes: B4galt1 or B4galt2 or B4galt4 or B4galt3

44. HMR 0906
   Uridine-5'-Diphosphate-N-Acetyl-Alpha-D-Glucosamine + Nlc6Cer => H+ + Uridine Diphosphate + (Gal)3 (Glc)1 (Glcnac)3 (Cer)1  (cytosol)
   Genes: Gcnt2

45. HMR 0907
   Uridine-5'-Diphosphate-D-Galactose + (Gal)3 (Glc)1 (Glcnac)3 (Cer)1 => Uridine Diphosphate + Lactoisooctaosylceramide ((Gal)4 (Glc)1 (GlcNAc)3 (Cer)1)  (cytosol)

46. HMR 0910
   Cytidine-5'-Monophosphate-N-Acetyl-Beta-Neuraminate + Nlc6Cer => H+ + Vi3Neuac-Nlc6Cer + Cytidine 5'-Monophosphate  (cytosol)
   Genes: St3gal6

47. (N-Acetylneuraminyl)-Galactosylglucosylceramide N-Acetylgalactosaminyltransferase
   Uridine-5'-Diphosphate-N-Acetyl-D-Galactosamine + Alpha-N-Acetylneuraminosyl-(2->3)-Beta-D-Galactosyl-(1->4)-Beta-D-Glucosylceramide => H+ + Uridine Diphosphate + N-Acetyl-Beta-D-Galactosaminyl-(1->4)-[Alpha-N-Acetylneuraminosyl-(2->3)]-Beta-D-Galactosyl-Beta-D-Glucosyl-(1<->1)-Ceramide Anion  (cytosol)
   Genes: B4galnt1

48. Beta-N-Acetylhexosaminidase
   H2O + N-Acetyl-Beta-D-Galactosaminyl-(1->4)-[Alpha-N-Acetylneuraminosyl-(2->3)]-Beta-D-Galactosyl-Beta-D-Glucosyl-(1<->1)-Ceramide Anion => N-Acetyl-D-Galactosamine + Alpha-N-Acetylneuraminosyl-(2->3)-Beta-D-Galactosyl-(1->4)-Beta-D-Glucosylceramide  (cytosol)
   Genes: Hexb or Hexd or Hexa

49. Alpha-N-Acetylneuraminate Alpha-2, 8-Sialyltransferase
   Cytidine-5'-Monophosphate-N-Acetyl-Beta-Neuraminate + Alpha-N-Acetylneuraminosyl-(2->3)-Beta-D-Galactosyl-(1->4)-Beta-D-Glucosylceramide => H+ + Cytidine 5'-Monophosphate + Gd3  (cytosol)
   Genes: St8sia1

50. (N-Acetylneuraminyl)-Galactosylglucosylceramide N-Acetylgalactosaminyltransferase
   Gd3 + Uridine-5'-Diphosphate-N-Acetyl-D-Galactosamine => H+ + Uridine Diphosphate + GalNac-Beta1->4(Neuac-Alpha2->8Neuac2->3)Gal-Beta1->4Glc-Beta1->1'Cer  (cytosol)
   Genes: B4galnt1

51. Ganglioside Galactosyltransferase
   Uridine-5'-Diphosphate-D-Galactose + GalNac-Beta1->4(Neuac-Alpha2->8Neuac2->3)Gal-Beta1->4Glc-Beta1->1'Cer => H+ + Uridine Diphosphate + Gd1B  (cytosol)
   Genes: B3galt4

52. Beta-Galactoside Alpha-2, 3-Sialyltransferase
   Cytidine-5'-Monophosphate-N-Acetyl-Beta-Neuraminate + Gd1B => H+ + Cytidine 5'-Monophosphate + Gt1B  (cytosol)
   Genes: St3gal1 or St3gal4 or St3gal2

53. Alpha-N-Acetylneuraminate Alpha-2, 8-Sialyltransferase
   Cytidine-5'-Monophosphate-N-Acetyl-Beta-Neuraminate + Gd3 => H+ + Cytidine 5'-Monophosphate + Gt3  (cytosol)
   Genes: St8sia5 or St8sia1

54. Ganglioside Galactosyltransferase
   Uridine-5'-Diphosphate-D-Galactose + N-Acetyl-Beta-D-Galactosaminyl-(1->4)-[Alpha-N-Acetylneuraminosyl-(2->3)]-Beta-D-Galactosyl-Beta-D-Glucosyl-(1<->1)-Ceramide Anion => H+ + Uridine Diphosphate + Ganglioside Gm1  (cytosol)
   Genes: B3galt4

55. Beta-Galactosidase
   H2O + Ganglioside Gm1 => D-Galactose + N-Acetyl-Beta-D-Galactosaminyl-(1->4)-[Alpha-N-Acetylneuraminosyl-(2->3)]-Beta-D-Galactosyl-Beta-D-Glucosyl-(1<->1)-Ceramide Anion  (cytosol)
   Genes: Lct or Glb1l or Glb1

56. Alpha-N-Acetylneuraminate Alpha-2, 8-Sialyltransferase
   Cytidine-5'-Monophosphate-N-Acetyl-Beta-Neuraminate + N-Acetyl-Beta-D-Galactosaminyl-(1->4)-[Alpha-N-Acetylneuraminosyl-(2->3)]-Beta-D-Galactosyl-Beta-D-Glucosyl-(1<->1)-Ceramide Anion => H+ + Cytidine 5'-Monophosphate + GalNac-Beta1->4(Neuac-Alpha2->8Neuac2->3)Gal-Beta1->4Glc-Beta1->1'Cer  (cytosol)
   Genes: St8sia1

57. Beta-Galactoside Alpha-2, 3-Sialyltransferase
   Cytidine-5'-Monophosphate-N-Acetyl-Beta-Neuraminate + Ganglioside Gm1 => H+ + Cytidine 5'-Monophosphate + N-Acetylneuraminosyl-D-Galactosyl-N-Acetyl-D-Galactosaminyl-(N-Acetylneuraminosyl)-D-Galactosyl-D-Glucosylceramide Dianion  (cytosol)
   Genes: St3gal1 or St3gal4 or St3gal2

58. Alpha-N-Acetylneuraminate Alpha-2, 8-Sialyltransferase
   Cytidine-5'-Monophosphate-N-Acetyl-Beta-Neuraminate + Ganglioside Gm1 => H+ + Cytidine 5'-Monophosphate + Gd1B  (cytosol)
   Genes: St8sia1

59. Lactosylceramide Alpha-2, 3-Sialyltransferase
   Cytidine-5'-Monophosphate-N-Acetyl-Beta-Neuraminate + Gibberellin A2 => H+ + Cytidine 5'-Monophosphate + N-Acetyl-Beta-D-Galactosaminyl-(1->4)-[Alpha-N-Acetylneuraminosyl-(2->3)]-Beta-D-Galactosyl-Beta-D-Glucosyl-(1<->1)-Ceramide Anion  (cytosol)
   Genes: St6galnac2 or St3gal5

60. Lactosylceramide Alpha-2, 3-Sialyltransferase
   Cytidine-5'-Monophosphate-N-Acetyl-Beta-Neuraminate + Gibberellin A1 => H+ + Cytidine 5'-Monophosphate + Ganglioside Gm1  (cytosol)
   Genes: St3gal5

61. Globotriaosylceramide 3-Beta-N-Acetylgalactosaminyltransferase
   Trihexosyl Ceramide + Uridine-5'-Diphosphate-N-Acetyl-D-Galactosamine => H+ + Uridine Diphosphate + Globoside  (cytosol)
   Genes: B3galnt1

62. Beta-N-Acetylhexosaminidase
   H2O + Globoside => Trihexosyl Ceramide + N-Acetyl-D-Galactosamine  (cytosol)
   Genes: Hexb or Hexd or Hexa

63. HMR 0809
   Uridine-5'-Diphosphate-D-Galactose + Globoside => H+ + Uridine Diphosphate + Galactosylgloboside  (cytosol)

64. Beta-Galactoside Alpha-2, 3-Sialyltransferase
   Cytidine-5'-Monophosphate-N-Acetyl-Beta-Neuraminate + Galactosylgloboside => Cytidine 5'-Monophosphate + Monosialylgalactosylgloboside  (cytosol)
   Genes: St3gal1 or St3gal4 or St3gal2

65. Alpha-N-Acetylneuraminate Alpha-2, 8-Sialyltransferase
   Uridine-5'-Diphosphate-N-Acetyl-D-Galactosamine + Monosialylgalactosylgloboside => Uridine Diphosphate + V3(Neuac)2-Gb5Cer ((Gal)3 (GalNAc)1 (Glc)1 (Neu5Ac)2 (Cer)1)  (cytosol)
   Genes: St8sia1

66. Globoside Alpha-N-Acetylgalactosaminyltransferase
   Globoside + Uridine-5'-Diphosphate-N-Acetyl-D-Galactosamine => H+ + Uridine Diphosphate + N-Acetyl-D-galactosaminyl-N-Acetyl-D-galactosaminyl-1,3-D-galactosyl-1,4-D-galactosyl-1,4-D-glucosylceramide  (cytosol)
   Genes: Gbgt1

67. Alpha-N-Acetylgalactosaminidase
   H2O + N-Acetyl-D-galactosaminyl-N-Acetyl-D-galactosaminyl-1,3-D-galactosyl-1,4-D-galactosyl-1,4-D-glucosylceramide => N-Acetyl-D-Galactosamine + Globoside  (cytosol)
   Genes: Naga

68. Globotriaosylceramide 3-Beta-N-Acetylgalactosaminyltransferase
   Uridine-5'-Diphosphate-N-Acetyl-D-Galactosamine + Trihexosyl Ceramide => H+ + Globoside + Uridine Diphosphate  (lysosome)
   Genes: B3galnt1

69. Beta-N-Acetylhexosaminidase
   H2O + Globoside => N-Acetyl-D-Galactosamine + Trihexosyl Ceramide  (lysosome)
   Genes: Hexb or Hexd or Hexa

70. HMR 0835
   N-Acetyl-Beta-D-Galactosaminyl-(1->4)-[Alpha-N-Acetylneuraminosyl-(2->3)]-Beta-D-Galactosyl-Beta-D-Glucosyl-(1<->1)-Ceramide Anion + Gm2A => Gm2A:Gm2-Ganglioside  (lysosome)
   Genes: Gm2a

71. Beta-N-Acetylhexosaminidase
   H2O + Gm2A:Gm2-Ganglioside => N-Acetyl-D-Galactosamine + Alpha-N-Acetylneuraminosyl-(2->3)-Beta-D-Galactosyl-(1->4)-Beta-D-Glucosylceramide + Gm2A  (lysosome)
   Genes: Hexb or Hexd or Hexa

Subsystem: Glycosphingolipid metabolism